Arginine and proline metabolism in Gardnerella vaginalis
Subsystem of 2702.332 (emmamglass/bacterialvaginosis_interactions), a genome-scale metabolic model of Gardnerella vaginalis. It holds 13 reactions and 11 genes.
The model file names no subsystems; reactions are grouped by the subsystem or pathway that their identifiers have in BiGG, VMH, KEGG or MetaCyc, so a group may be only a fragment of its pathway.
Gene identifiers with a prefix, such as crs:FQB35_12790, appear to be sequence matches in KEGG and can belong to other species.

1. Creatinine amidohydrolase (rxn01374_c), EC 3.5.2.10
   Creatinine + H2O <=> Creatine  (cytosol)
   Genes: crs:FQB35_12790

2. HPROa (rxn30397_c), EC 1.5.1.2
   trans-4-Hydroxy-L-proline + NAD <=> 3-Hydroxy-L-1-pyrroline-5-carboxylate + NADH + 2 H+  (cytosol)
   Genes: gva:HMPREF0424_0647

3. L-hydroxyproline dehydrogenase (NADP) (rxn30398_c), EC 1.5.1.2
   NADP + trans-4-Hydroxy-L-proline <=> NADPH + 2 H+ + 3-Hydroxy-L-1-pyrroline-5-carboxylate  (cytosol)
   Genes: gva:HMPREF0424_0647

4. L-erythro-4-Hydroxyglutamate:2-oxoglutarate aminotransferase (rxn32253_c), EC 2.6.1.1, 2.6.1.23
   2-Oxoglutarate + (2S,4R)-2-amino-4-hydroxypentanedioate <=> (2R)-2-hydroxy-4-oxopentanedioate + L-Glutamate  (cytosol)
   Genes: gva:HMPREF0424_1220

5. ATP-L-glutamate 5-phosphotransferase (rxn38123_c), EC 2.7.2.11
   ATP + L-Glutamate <=> ADP + L-Glutamyl 5-phosphate  (cytosol)
   Genes: gva:HMPREF0424_1221

6. Glutamate-5-Semialdehyde Dehydrogenase, Glyoxysome (rxn34567_c), EC 1.2.1.41
   L-Glutamyl 5-phosphate + NADPH + H+ => L-Glutamate5-semialdehyde + NADP + Phosphate  (cytosol)
   Genes: gva:HMPREF0424_1018

7. Acetyl-Coa:Putrescine N-Acetyltransferase (rxn00855_c), EC 2.3.1.57
   Acetyl-CoA + Putrescine => N-Acetylputrescine + CoA + H+  (cytosol)
   Genes: vmi:AL543_00640

8. rxn05124 (rxn05124_c), EC 1.4.3.-, 1.4.3.M3
   O2 + gamma-L-Glutamylputrescine + H2O => gamma-glutamyl-gamma-butyraldehyde + H2O2 + NH3  (cytosol)
   Genes: bac:BamMC406_5161

9. 4-Guanidinobutanamide amidohydrolase (rxn38142_c), EC 3.5.1.4
   4-Guanidinobutanamide + H2O => 4-Guanidinobutanoate + NH3  (cytosol)
   Genes: lagg:B0E33_10030 or vei:Veis_0353

10. L-Ornithine Ammonia-Lyase (Cyclizing; L-Proline-Forming) (rxn00471_c), EC 4.3.1.12
   Ornithine => L-Proline + NH3  (cytosol)
   Genes: car:cauri_1343

11. 1-pyrroline-5-carboxylate reductase (rxn38909_c), EC 1.5.1.2
   L-Proline + NADP <=> 1-Pyrroline-5-carboxylate + NADPH + 2 H+  (cytosol)
   Genes: gva:HMPREF0424_0647

12. 1-pyrroline-5-carboxylate reductase (rxn38910_c), EC 1.5.1.2
   NAD + L-Proline <=> NADH + 2 H+ + 1-Pyrroline-5-carboxylate  (cytosol)
   Genes: gva:HMPREF0424_0647

13. Proline Racemase (rxn00933_c), EC 5.1.1.4
   L-Proline => D-Proline  (cytosol)
   Genes: hdi:HDIA_0807